E. coli iJR904 (bioasp/meneco-pp), a genome-scale metabolic model of an organism or community that the file does not name: subsystems with one or two reactions
The model file names no subsystems; reactions are grouped by the subsystem or pathway that their identifiers have in BiGG, VMH, KEGG or MetaCyc, so a group may be only a fragment of its pathway.

1. 3-oxoadipyl-CoA thiolase, EC 2.3.1.16, 2.3.1.174
   Coenzyme A + 3-Oxoadipyl-CoA -> Succinyl-CoA + Acetyl-CoA  (cytosol)
Subsystem: Benzoate degradation

1. Aconitate isomerase (spontaneous), EC 5.3.3.7
   acon-T <-> acon-C  (cytosol)
Subsystem: Alternate Carbon

1. ATP maintenance requirement, EC 3.6.1.15, 3.6.1.3, 3.6.1.5
   ATP C10H12N5O13P3 + H2O -> ADP C10H12N5O10P2 + H+ + Phosphate  (cytosol)
2. Nucleoside-triphosphatase (ATP), EC 3.6.1.15, 3.6.1.3, 3.6.1.5
   ATP C10H12N5O13P3 + H2O -> ADP C10H12N5O10P2 + H+ + Phosphate  (cytosol)
Subsystem: Biomass and maintenance functions

1. Betaine-aldehyde dehydrogenase, EC 1.2.1.8
   Betaine aldehyde + H2O + Nicotinamide adenine dinucleotide -> 2 H+ + Glycine betaine + Nicotinamide adenine dinucleotide - reduced  (cytosol)
Subsystem: Glycine, serine and threonine metabolism

1. Betaine-aldehyde dehydrogenase, EC 1.2.1.8
   Betaine aldehyde + H2O + Nicotinamide adenine dinucleotide phosphate -> 2 H+ + Nicotinamide adenine dinucleotide phosphate - reduced + Glycine betaine  (cytosol)
Subsystem: Alternate Carbon and Nitrogen source, Amines and Polyamines Metabolism

1. Catalase, EC 1.11.1.21, 1.11.1.6
   2 Hydrogen peroxide -> 2 H2O + O2  (cytosol)
2. Superoxide dismutase, EC 1.15.1.1
   2 H+ + 2 Superoxide anion -> Hydrogen peroxide + O2  (cytosol)
Subsystem: ROS Detoxification

1. Choline dehydrogenase, EC 1.1.1, 1.1.1.1
   Choline C5H14NO + Nicotinamide adenine dinucleotide -> Betaine aldehyde + H+ + Nicotinamide adenine dinucleotide - reduced  (cytosol)
Subsystem: Other Amino Acid Metabolism

1. Cyanide sulfurtransferase, EC 2.8.1.1
   Hydrogen cyanide + Thiosulfate -> Sulfite + Thiocyanate + H+  (cytosol)
Subsystem: Sulfite metabolism

1. Flavodoxin reductase (NADPH)
   2 Flavodoxin semi oxidized + Nicotinamide adenine dinucleotide phosphate - reduced -> Nicotinamide adenine dinucleotide phosphate + H+ + 2 Flavodoxin reduced  (cytosol)
Subsystem: Iron uptake and metabolism

1. HCO3 equilibration reaction, EC 4.2.1.1
   CO2 + H2O <-> H+ + Bicarbonate  (cytosol)
Subsystem: Butanoate metabolism

1. PPK2r
   ATP C10H12N5O13P3 + Diphosphate <-> ADP C10H12N5O10P2 + Inorganic triphosphate  (cytosol)
2. PPKr
   ATP C10H12N5O13P3 + Phosphate <-> ADP C10H12N5O10P2 + Diphosphate  (cytosol)
Subsystem: Respiration

1. Selenophosphate synthase, EC 2.7.9.3
   ATP C10H12N5O13P3 + H2O + Selenide -> Selenophosphate + Phosphate + AMP C10H12N5O7P  (cytosol)
Subsystem: Selenoamino acid metabolism

1. SULRi
   5 H+ + 3 Nicotinamide adenine dinucleotide phosphate - reduced + Sulfite -> Hydrogen sulfide + 3 Nicotinamide adenine dinucleotide phosphate + 3 H2O  (cytosol)
Subsystem: Sulfur metabolism

1. Hydrogen peroxide reductase (thioredoxin), EC 1.11.1.15, 1.11.1.16
   Hydrogen peroxide + Reduced thioredoxin -> 2 H2O + Oxidized thioredoxin  (cytosol)
Subsystem: Cofactor and Prosthetic Group Metabolism

1. THRA2i
   athr-L -> Acetaldehyde + Glycine  (cytosol)
2. THRAi
   thr-L -> Acetaldehyde + Glycine  (cytosol)
Subsystem: Glycine, serine, alanine, and threonine metabolism

1. Uricase, EC 1.7.3.3
   2 H2O + O2 + Urate C5H4N4O3 -> CO2 + Hydrogen peroxide + Allantoin  (cytosol)
Subsystem: Nucleotides and nucleic acids